Transport [c, v] in Saccharomyces cerevisiae S288C
Subsystem of The Consensus Genome-Scale Metabolic Model of Yeast (hongzhonglu/digital_cell_course), a genome-scale metabolic model of Saccharomyces cerevisiae S288C. It holds 34 reactions and 12 genes.

1. glycogen vacuolar 'transport' via autophagy (r_1174)
   glycogen [cytoplasm] => glycogen [vacuole]
   Evidence: PMID 11486014

2. putrescine transport (r_1252)
   H+ [vacuole] + putrescine [cytoplasm] <=> H+ [cytoplasm] + putrescine [vacuole]
   Genes: TPO1 or TPO4
   Evidence: PMID 11171066

3. spermidine transport (r_1261)
   H+ [vacuole] + spermidine [cytoplasm] <=> H+ [cytoplasm] + spermidine [vacuole]
   Genes: TPO1 or TPO4
   Evidence: PMID 11171066

4. spermine transport (r_1263)
   H+ [vacuole] + spermine [cytoplasm] <=> H+ [cytoplasm] + spermine [vacuole]
   Genes: TPO2 or TPO1 or TPO4 or TPO3
   Evidence: PMID 11171066

5. H+ diffusion (r_1831)
   H+ [cytoplasm] <=> H+ [vacuole]

6. phosphate transport (r_2008)
   phosphate [cytoplasm] <=> phosphate [vacuole]
   Genes: PHO91

7. trehalose vacuolar transport (r_2080)
   trehalose [cytoplasm] <=> trehalose [vacuole]

8. water diffusion (r_2099)
   H2O [cytoplasm] <=> H2O [vacuole]

9. Vacuolar cation-chloride cotransporter 1 (Vacuolar homolog of CCC family protein 1) (r_4167), EC 3.6.3.7
   sodium [vacuole] + potassium [vacuole] + chloride [vacuole] <=> potassium [cytoplasm] + sodium [cytoplasm] + chloride [cytoplasm]
   Genes: VHC1
   Note: added after new annotation (PR #142)

10. L-alanyl-L-glutamate transport in via proton symport (r_4399)
   H+ [cytoplasm] + Ala-Glu [cytoplasm] <=> H+ [vacuole] + Ala-Glu [vacuole]
   Note: added after the Biolog update (PR #149); rhea:35131;Ala-Glu_N Source

11. Ala-Thr transport via proton symport (r_4401)
   H+ [cytoplasm] + Ala-Thr [cytoplasm] <=> H+ [vacuole] + Ala-Thr [vacuole]
   Note: added after the Biolog update (PR #149); Ala-Thr_N Source

12. Gly-Met transport via proton symport (r_4423)
   H+ [cytoplasm] + Gly-Met [cytoplasm] <=> H+ [vacuole] + Gly-Met [vacuole]
   Note: added after the Biolog update (PR #149); seed:rxn12552;Gly-Met_N Source

13. Gly-Gln transport via proton symport (r_4425)
   H+ [cytoplasm] + Gly-Gln [cytoplasm] <=> H+ [vacuole] + Gly-Gln [vacuole]
   Note: added after the Biolog update (PR #149); seed:rxn12555;Gly-Gln_N Source

14. Ala-Gln transport via proton symport (r_4426)
   H+ [cytoplasm] + Ala-Gln [cytoplasm] <=> H+ [vacuole] + Ala-Gln [vacuole]
   Note: added after the Biolog update (PR #149); seed:rxn12568;Ala-Gln_N Source

15. Ala-His transport via proton symport (r_4430)
   H+ [cytoplasm] + Ala-His [cytoplasm] <=> H+ [vacuole] + Ala-His [vacuole]
   Note: added after the Biolog update (PR #149); seed:rxn12594;Ala-His_N Source

16. ala-L-asp-L transport via proton symport (r_4431)
   H+ [cytoplasm] + Ala-Asp [cytoplasm] <=> H+ [vacuole] + Ala-Asp [vacuole]
   Note: added after the Biolog update (PR #149); seed:rxn12628;Ala-Asp_N Source

17. Gly-Glu transport via proton symport (cytosol to vacuole) (r_4438)
   H+ [cytoplasm] + Gly-Glu [cytoplasm] <=> H+ [vacuole] + Gly-Glu [vacuole]
   Note: added after the Biolog update (PR #149); Gly-Glu_N Source

18. L-methionine transport, vacuoluar (r_4440)
   L-methionine [cytoplasm] <=> L-methionine [vacuole]
   Note: added after the Biolog update (PR #149); L-methionine_N Source

19. L-threonine transport, vacuoluar (r_4441)
   L-threonine [cytoplasm] <=> L-threonine [vacuole]
   Note: added after the Biolog update (PR #149); L-threonine_N Source

20. Met-Ala transport via proton symport (cytosol to vacuole) (r_4449)
   H+ [cytoplasm] + Met-Ala [cytoplasm] <=> H+ [vacuole] + Met-Ala [vacuole]
   Note: added after the Biolog update (PR #149); Met-Ala_N Source

21. Ala-Leu transport via proton symport (cytosol to vacuole) (r_4472)
   H+ [cytoplasm] + Ala-Leu [cytoplasm] <=> H+ [vacuole] + Ala-Leu [vacuole]
   Note: added after the Biolog update (PR #149); Ala-Leu_N Source

22. L-alanylglycine transport via proton antiport (r_4474)
   H+ [cytoplasm] + Ala-Gly [cytoplasm] <=> H+ [vacuole] + Ala-Gly [vacuole]
   Note: added after the Biolog update (PR #149); seed:rxn12625;Ala-Gly_N Source

23. Gly-Asn transport via proton symport (r_4479)
   H+ [cytoplasm] + Gly-Asn [cytoplasm] <=> H+ [vacuole] + Gly-Asn [vacuole]
   Note: added after the Biolog update (PR #149); Gly-Asn_N Source

24. L-alanine transport in via proton symport (r_4482)
   H+ [cytoplasm] + L-alanine [cytoplasm] <=> H+ [vacuole] + L-alanine [vacuole]
   Note: added after the Biolog update (PR #149); rhea:29443;L-alanine_N Source

25. Glycine transport (vacuole) (r_4483)
   H+ [cytoplasm] + L-glycine [cytoplasm] <=> H+ [vacuole] + L-glycine [vacuole]
   Note: added after the Biolog update (PR #149); rhea:28899;L-glycine_N Source

26. ATP transport (r_4619), EC 2.7.4.6
   ATP [cytoplasm] + ADP [vacuole] <=> ADP [cytoplasm] + ATP [vacuole]
   Note: added after Gapfilling (PR #185); rhea:34999; unknown transporter

27. D-mannose 6-phosphate transport (r_4620)
   D-mannose 6-phosphate [cytoplasm] <=> D-mannose 6-phosphate [vacuole]
   Note: added after Gapfilling (PR #185); seed:rxn08880; unknown transporter

28. polyphosphate transport, v-c (r_4744)
   H+ [vacuole] + polyphosphate [vacuole] <=> H+ [cytoplasm] + polyphosphate [cytoplasm]
   Note: Volatile esters and polyphosphate curation (PR #337)

29. L-arganine transport (r_1185)
   H+ [vacuole] + L-arginine [cytoplasm] => H+ [cytoplasm] + L-arginine [vacuole]
   Genes: YPQ1 or VBA2
   Evidence: PMID 15572352

30. Probable vacuolar amino acid transporter YPQ3 (PQ-loop repeat-containing protein 3) (Protein RTC2) (Restriction of telomere capping protein 2) (r_4161)
   L-arginine [vacuole] <=> L-arginine [cytoplasm]
   Genes: RTC2 or YPQ2
   Note: added after new annotation (PR #142)

31. L-histidine transport, vacuolar (r_1200)
   H+ [vacuole] + L-histidine [cytoplasm] => H+ [cytoplasm] + L-histidine [vacuole]
   Genes: YPQ1 or VBA2 or VBA3 or VBA1
   Evidence: PMID 15572352

32. Probable vacuolar amino acid transporter YPQ3 (PQ-loop repeat-containing protein 3) (Protein RTC2) (Restriction of telomere capping protein 2) (r_4162)
   L-histidine [vacuole] <=> L-histidine [cytoplasm]
   Genes: RTC2 or YPQ2
   Note: added after new annotation (PR #142)

33. L-lysine transport (r_1212)
   H+ [vacuole] + L-lysine [cytoplasm] => H+ [cytoplasm] + L-lysine [vacuole]
   Genes: YPQ1 or VBA2 or VBA3 or VBA1
   Evidence: PMID 15572352

34. Probable vacuolar amino acid transporter YPQ3 (PQ-loop repeat-containing protein 3) (Protein RTC2) (Restriction of telomere capping protein 2) (r_4163)
   L-lysine [vacuole] <=> L-lysine [cytoplasm]
   Genes: RTC2 or YPQ2
   Note: added after new annotation (PR #142)